Model Exported from COBRA Toolbox (emilpaulitz/PCM): MetaCyc:L-histidine biosynthesis
Organism: an organism or community that the file does not name
13 reactions and 7 genes.

reaction | equation | compartment | EC | gene rule | PMID
R01071_EXP_1: 1-(5-phospho-D-ribosyl)-ATP:diphosphate phospho-alpha-D-ribosyl-transferase | Diphosphate, Pyrophosphate + 1-(5-Phospho-D-ribosyl)-ATP + 3.83395 prot_G00079 -> Adenosine 5-triphosphate + 6 H+, proton + 5-Phosphoribosyl 1-pyrophosphate | chloroplast | 2.4.2.17 | ATTsu_0_1G18630 | -
R01071_REV_EXP_1: 1-(5-phospho-D-ribosyl)-ATP:diphosphate phospho-alpha-D-ribosyl-transferase (reversible) | Adenosine 5-triphosphate + 6 H+, proton + 5-Phosphoribosyl 1-pyrophosphate + 3.83395 prot_G00079 -> Diphosphate, Pyrophosphate + 1-(5-Phospho-D-ribosyl)-ATP | chloroplast | 2.4.2.17 | ATTsu_0_1G18630 | -
R01071_EXP_2: 1-(5-phospho-D-ribosyl)-ATP:diphosphate phospho-alpha-D-ribosyl-transferase | Diphosphate, Pyrophosphate + 1-(5-Phospho-D-ribosyl)-ATP + 3.81389 prot_G00372 -> Adenosine 5-triphosphate + 6 H+, proton + 5-Phosphoribosyl 1-pyrophosphate | chloroplast | 2.4.2.17 | ATTsu_0_1G52460 | -
R01071_REV_EXP_2: 1-(5-phospho-D-ribosyl)-ATP:diphosphate phospho-alpha-D-ribosyl-transferase (reversible) | Adenosine 5-triphosphate + 6 H+, proton + 5-Phosphoribosyl 1-pyrophosphate + 3.81389 prot_G00372 -> Diphosphate, Pyrophosphate + 1-(5-Phospho-D-ribosyl)-ATP | chloroplast | 2.4.2.17 | ATTsu_0_1G52460 | -
R04035: Phosphoribosyl-ATP pyrophosphohydrolase | H2O, water + 1-(5-Phospho-D-ribosyl)-ATP + 0.0140631 prot_G00337 -> Diphosphate, Pyrophosphate + 3 H+, proton + Phosphoribosyl-AMP | chloroplast | 3.6.1.31 | ATTsu_0_1G38530 | -
R03243: 5-Amino-2-oxopentanoate:2-oxoglutarate aminotransferase | alpha-Ketoglutarate, 2-Oxoglutarate + H+, proton + L-Histidinol phosphate + 0.0212187 prot_G00377 -> Glutamate + 3-(Imidazol-4-yl)-2-oxopropyl phosphate | chloroplast | 2.6.1.9 | ATTsu_0_1G64480 | -
R03243_REV: 5-Amino-2-oxopentanoate:2-oxoglutarate aminotransferase (reversible) | Glutamate + 3-(Imidazol-4-yl)-2-oxopropyl phosphate + 0.00291586 prot_G00377 -> alpha-Ketoglutarate, 2-Oxoglutarate + H+, proton + L-Histidinol phosphate | chloroplast | 2.6.1.9 | ATTsu_0_1G64480 | -
R03013: L-histidinol-phosphate phosphohydrolase | H2O, water + L-Histidinol phosphate + 0.447799 prot_standard -> Orthophosphate + 2 H+, proton + L-histidinol | chloroplast | 3.1.3.15 | - | -
R04037: 1-(5-phospho-D-ribosyl)-AMP 1,6-hydrolase | H2O, water + Phosphoribosyl-AMP + 0.746717 prot_G00337 -> 5-(5-Phospho-D-ribosylaminoformimino)-1-(5-phosphoribosyl)-imidazole-4-carboxamide | chloroplast | 3.5.4.19 | ATTsu_0_1G38530 | -
R04640: N-(5'-phospho-D-ribosylformimino)-5-amino-1- (5''-phospho-D-ribosyl)-4-imidazolecarboxamide ketol-isomerase; | 5-(5-Phospho-D-ribosylaminoformimino)-1-(5-phosphoribosyl)-imidazole-4-carboxamide + 0.447799 prot_standard -> N-(5'-Phospho-D-1'-ribulosylformimino)-5-amino-1-(5''-phospho-D-ribosyl)-4-imidazolecarboxamide | chloroplast | 5.3.1.16 | - | -
R04558: 5-[(5-phospho-1-deoxy-D-ribulos-1-ylamino)methylideneamino]-1-(5-phospho-beta-D-ribosyl)imidazole-4-carboxamide D-erythro-1-(imidazol-4-yl)glycerol 3-phosphate-lyase (L-glutamine-hydrolysing; 5-amino-1-(5-phospho-beta-D-ribosyl)imidazole-4-carboxamide-forming) | Glutamine + N-(5'-Phospho-D-1'-ribulosylformimino)-5-amino-1-(5''-phospho-D-ribosyl)-4-imidazolecarboxamide + 1.81741 prot_G01143 -> Glutamate + 3 H+, proton + D-erythro-1-(Imidazol-4-yl)glycerol 3-phosphate + 5-amino-1-(5-phospho-D-ribosyl)imidazole-4-carboxamide | chloroplast | 4.3.2.10 | ATTsu_0_4G34070 | -
R03457_EXP_1: D-erythro-1-(Imidazol-4-yl)glycerol 3-phosphate hydro-lyase | D-erythro-1-(Imidazol-4-yl)glycerol 3-phosphate + 0.00676194 prot_G00753 -> H2O, water + 3-(Imidazol-4-yl)-2-oxopropyl phosphate | chloroplast | 4.2.1.19 | ATTsu_0_3G31700 | -
R03457_EXP_2: D-erythro-1-(Imidazol-4-yl)glycerol 3-phosphate hydro-lyase | D-erythro-1-(Imidazol-4-yl)glycerol 3-phosphate + 0.00680722 prot_G01150 -> H2O, water + 3-(Imidazol-4-yl)-2-oxopropyl phosphate | chloroplast | 4.2.1.19 | ATTsu_0_4G22260 | -

Genes: ATTsu_0_1G18630, ATTsu_0_1G52460, ATTsu_0_1G64480, ATTsu_0_3G31700, ATTsu_0_4G22260, ATTsu_0_1G38530, ATTsu_0_4G34070